One subsystem of filtered-Reactions.tbl (DriesClose/Validation-PaRMMoSaHN), a genome-scale metabolic model of an organism or community that the file does not name: 4 reactions and 1 gene.

1. CDP-choline:1,2-diacyl-sn-glycerol cholinephosphotransferase, EC 2.7.8.2, 2.7.8.16
   CDPcholine + 1,2-Diacyl-sn-glycerol → H+ + CMP + Lecithin  (cytosol)
   Genes: EABAIN_09780

2. CDP-choline:1-alkyl-2-acetylglycerol cholinephosphotransferase, EC 2.7.8.2, 2.7.8.16
   CDPcholine + 1-Alkyl-2-acetyl-sn-glycerol ⇌ H+ + CMP + 2-Acetyl-1-alkyl-sn-glycero-3-phosphocholine  (cytosol)
   Genes: EABAIN_09780

3. CMP-N-trimethyl-2-aminoethylphosphonate:1,2-diacylglycerol cholinephosphotransferase, EC 2.7.8.2, 2.7.8.16
   1,2-Diacyl-sn-glycerol + CMP-2-trimethylaminoethylphosphonate ⇌ H+ + CMP + Diacylglyceryl-2-trimethylaminoethylphosphonate  (cytosol)
   Genes: EABAIN_09780

4. rxn07266, EC 2.7.8.2, 2.7.8.16
   CDPcholine + 1-Alkyl-2-acylglycerol ⇌ H+ + CMP + 1-Radyl-2-acyl-sn-glycero-3-phosphocholine  (cytosol)
   Genes: EABAIN_09780

Subsystem: palmitoyl ethanolamide biosynthesis